workspaceFinalTests12thSep (franciscozorrilla/Chalmers-iGEM2018): Tryptophan metabolism
Organism: an organism or community that the file does not name
23 reactions and 25 genes.

1. acetyl-CoA C-acetyltransferase (r_0103), EC 2.3.1.9
   2 acetyl-CoA → acetoacetyl-CoA + CoA  (system)
   Genes: KQC40596.1
   Note: Reaction included by getModelFromHomology

2. aldehyde dehydrogenase (acetylaldehyde, NAD) (r_0174), EC 1.2.1.5
   acetaldehyde + H2O + NAD → acetate + 2 H+ + NADH  (system)
   Genes: KQC40567.1 or KQC40810.1 or KQC41919.1 or KQC41920.1 or KQC44387.1
   Note: Reaction included by getModelFromHomology

3. aldehyde dehydrogenase (indole-3-acetaldehyde, NAD) (r_0176), EC 1.2.1.5
   H2O + indol-3-ylacetaldehyde + NAD → 2 H+ + indole-3-acetate + NADH  (system)
   Genes: KQC40567.1 or KQC40810.1 or KQC41919.1 or KQC41920.1 or KQC44387.1
   Note: Reaction included by getModelFromHomology

4. Aminobutyraldehyde dehydrogenase (r_0201), EC 1.2.1.5
   4-aminobutanal + H2O + NAD → gamma-aminobutyrate + 2 H+ + NADH  (system)
   Genes: KQC40567.1 or KQC40810.1 or KQC41919.1 or KQC41920.1 or KQC44387.1
   Note: Reaction included by getModelFromHomology

5. catalase (r_0255), EC 1.11.1.6
   2 hydrogen peroxide → 2 H2O + oxygen  (system)
   Genes: KQC43801.1 or KQC44730.1
   Note: Reaction included by getModelFromHomology

6. L-tryptophan:oxygen 2,3-oxidoreductase (decyclizing) (r_0694), EC 1.13.11.52
   L-tryptophan + oxygen → N-formyl-L-kynurenine  (system)
   Genes: KQC42904.1
   Note: Reaction included by getModelFromHomology

7. N-formyl-L-kynurenine amidohydrolase (r_0762), EC 3.5.1.9
   H2O + N-formyl-L-kynurenine → formate + H+ + L-kynurenine  (system)
   Genes: KQC44574.1
   Note: Reaction included by getModelFromHomology

8. kynureninase (r_0670), EC 3.7.1.3
   H2O + L-kynurenine → anthranilate + H+ + L-alanine  (system)
   Genes: KQC42330.1
   Note: Reaction included by getModelFromHomology

9. kynurenine aminotransferase (r_2112), EC 2.6.1.7
   L-kynurenine + pyruvate ⇌ L-alanine + kynurenic acid  (system)
   Genes: KQC43024.1
   Note: Reaction included by getModelFromHomology

10. kynurenine 3-monooxygenase (r_0671), EC 1.14.13.9
   H+ + L-kynurenine + NADPH + oxygen → 3-hydroxy-L-kynurenine + H2O + NADP(+)  (system)
   Genes: KQC45333.1
   Note: Reaction included by getModelFromHomology

11. 3-hydroxy-L-kynurenine hydrolase (r_0045), EC 3.7.1.3
   3-hydroxy-L-kynurenine + H2O → 3-hydroxyanthranilate + L-alanine  (system)
   Genes: KQC42330.1
   Note: Reaction included by getModelFromHomology

12. 3-hydroxyanthranilate 3,4-dioxygenase (r_0058), EC 1.13.11.6
   3-hydroxyanthranilate + oxygen → 2-amino-3-carboxymuconate-6-semialdehyde + H+  (system)
   Genes: KQC42952.1
   Note: Reaction included by getModelFromHomology

13. aldehyde dehydrogenase (acetaldehyde, NADP) (r_0173), EC 1.2.1.4, 1.2.1.5
   acetaldehyde + H2O + NADP(+) → acetate + 2 H+ + NADPH  (system)
   Genes: KQC40567.1 or KQC40810.1 or KQC41919.1 or KQC41920.1 or KQC44387.1
   Note: Reaction included by getModelFromHomology

14. aldehyde dehydrogenase (indole-3-acetaldehyde, NADP) (r_0177), EC 1.2.1.4, 1.2.1.5
   H2O + indol-3-ylacetaldehyde + NADP(+) → 2 H+ + indole-3-acetate + NADPH  (system)
   Genes: KQC40567.1 or KQC40810.1 or KQC41919.1 or KQC41920.1 or KQC44387.1
   Note: Reaction included by getModelFromHomology

15. N-formyltyrosine oxidase (r_0763), EC 1.14.14.-
   H+ + 2 N-formyl-L-tyrosine + NADPH → N,N'-diformyldityrosine + NADP(+)  (system)
   Genes: KQC44599.1 and KQC44598.1
   Note: Reaction included by getModelFromHomology

16. phytoceramidase (r_0920), EC 1.14.14.-
   cerotic acid + phytosphingosine → ceramide-2 (C26)  (system)
   Genes: KQC44599.1
   Note: Reaction included by getModelFromHomology

17. 2-aminoadipate transaminase (r_0018), EC 2.6.1.39, 2.6.1.57, 2.6.1.7
   2-oxoadipic acid + L-glutamate ⇌ 2-oxoglutarate + L-2-aminoadipate  (system)
   Genes: KQC43024.1 or KQC44052.1 or KQC44463.1
   Note: Reaction included by getModelFromHomology

18. oxoglutarate dehydrogenase (lipoamide) (r_0832), EC 1.2.4.2, 1.8.1.4, 2.3.1.61
   2-oxoglutarate + H+ + lipoamide → CO2 + S(8)-succinyldihydrolipoamide  (system)
   Genes: (KQC44827.1 and KQC40606.1) or (KQC44174.1 and KQC43321.1)
   Note: Reaction included by getModelFromHomology

19. oxoglutarate dehydrogenase (dihydrolipoamide S-succinyltransferase) (r_0831), EC 1.2.4.2, 1.8.1.4, 2.3.1.61
   CoA + S(8)-succinyldihydrolipoamide → dihydrolipoamide + succinyl-CoA  (system)
   Genes: (KQC44827.1 and KQC40606.1) or (KQC44174.1 and KQC43321.1)
   Note: Reaction included by getModelFromHomology

20. glycine-cleavage complex (lipoamide) (r_0505), EC 1.2.4.2, 1.4.4.2, 1.8.1.4, 2.1.2.10, 2.3.1.61
   dihydrolipoamide + NAD → H+ + lipoamide + NADH  (system)
   Genes: (KQC44174.1 and KQC41939.1) or (KQC44174.1 and KQC43321.1) or (KQC44827.1 and KQC40606.1) or (KQC45714.1 and KQC44949.1 and KQC40606.1)
   Note: Reaction included by getModelFromHomology

21. phenylalanine transaminase (r_0851), EC 2.6.1.39, 2.6.1.57
   2-oxoglutarate + L-phenylalanine ⇌ keto-phenylpyruvate + L-glutamate  (system)
   Genes: KQC44052.1
   Note: Reaction included by getModelFromHomology

22. tyrosine transaminase (r_1063), EC 2.6.1.39, 2.6.1.57
   3-(4-hydroxyphenyl)pyruvate + L-glutamate ⇌ 2-oxoglutarate + L-tyrosine  (system)
   Genes: KQC44052.1
   Note: Reaction included by getModelFromHomology

23. tryptophan transaminase (r_1056), EC 2.6.1.39, 2.6.1.57
   2-oxoglutarate + L-tryptophan → indole-3-pyruvate + L-glutamate  (system)
   Genes: KQC44052.1
   Note: Reaction included by getModelFromHomology